blankName (saracardoso/Metabolic_Models): Alanine, aspartate and glutamate metabolism
Organism: Homo sapiens
37 reactions and 37 genes.

1. MAR03822, EC 1.5.1.12
   1-pyrroline-5-carboxylate + 2 H2O + NAD+ => glutamate + H+ + NADH  (mitochondria)
   Genes: ALDH4A1 Closed in the default model.

2. MAR03802, EC 1.4.1.3
   AKG + 2 H+ + NADH + NH3 <=> glutamate + H2O + NAD+  (mitochondria)
   Genes: GLUD1 or GLUD2
   Evidence: PMID 11254391, 3377777

3. MAR03804, EC 1.4.1.3
   AKG + 2 H+ + NADPH + NH3 <=> glutamate + H2O + NADP+  (mitochondria)
   Genes: GLUD1 or GLUD2
   Evidence: PMID 11254391, 3377777

4. MAR03827, EC 2.6.1.1
   AKG + aspartate <=> glutamate + OAA  (mitochondria)
   Genes: GOT2
   Evidence: PMID 3207426, 7499788, 7719646

5. MAR04109, EC 2.6.1.2
   AKG + alanine <=> glutamate + pyruvate  (mitochondria)
   Genes: GPT2
   Evidence: PMID 15663181, 2088925, 454616

6. MAR04693, EC 2.6.1.19
   4-aminobutyrate + AKG <=> glutamate + succinate semialdehyde  (mitochondria)
   Genes: ABAT

7. MAR04287, EC 1.2.1.16
   H2O + NADP+ + succinate semialdehyde => 2 H+ + NADPH + succinate  (mitochondria)
   Genes: LDHA
   Evidence: PMID 4066712, 7814412

8. MAR04285, EC 1.2.1.24, 1.2.1.16
   H2O + NAD+ + succinate semialdehyde => 2 H+ + NADH + succinate  (mitochondria)
   Genes: ALDH5A1 or KIAA0319
   Evidence: PMID 3190233, 656447, 7616245, 7814412 Closed in the default model.

9. Formation of 4-Hydroxy-Butyrate (MAR11565), EC 2.3.1.9
   H+ + NADH + succinate semialdehyde => NAD+ + 4-Hydroxy-Butyrate  (mitochondria)
   Evidence: PMID 9553943, 3126356

10. MAR04197, EC 2.6.1.15, 2.6.1.63
   glutamine + pyruvate => 2-oxoglutaramate + alanine  (mitochondria)
   Genes: AADAT or KYAT3
   Evidence: PMID 12850267, 1296212, 3003500, 4762917, 4797019, 4822504, 5059882

11. MAR04115, EC 3.5.1.3
   2-oxoglutaramate + H2O => AKG + H+ + NH3  (mitochondria)
   Genes: NIT2
   Evidence: PMID 3003502, 319948, 4436326, 5114531, 894284

12. MAR03865, EC 2.6.1.1, 2.6.1.7
   3-sulfinoalanine + AKG + H+ => 3-sulfinylpyruvic acid + glutamate  (mitochondria)
   Genes: GOT2

13. MAR06780, EC 2.6.1.5, 2.6.1.57, 2.6.1.1
   AKG + tyrosine => 4-hydroxyphenylpyruvate + glutamate  (mitochondria)
   Genes: GOT2 or TAT

14. MAR03862, EC 3.4.19.5
   asparagine + H2O => aspartate + H+ + NH3  (mitochondria)
   Genes: ASRGL1 or ASPG Closed in the default model.

15. MAR08626
   acetyl-CoA + aspartate => CoA + H+ + N-acetyl-L-aspartate  (mitochondria)
   Genes: ASPNAT Closed in the default model.

16. MAR03870, EC 1.8.1.7
   GSSG + H+ + NADPH => 2 GSH + NADP+  (mitochondria)
   Genes: GSR
   Evidence: PMID 10708558, 10781871, 1154381, 12821209, 237922, 3003504, 31912, 4380255, 6170346, 8981046, 9621574

17. MAR03873, EC 6.3.4.16
   2 ATP + CO2 + H2O + NH3 => 2 ADP + carbamoyl-phosphate + 2 H+ + Pi  (mitochondria)
   Genes: CPS1
   Evidence: PMID 15897806, 175068, 2893372, 3886433, 4347313, 7248316 Closed in the default model.

18. MAR08654, EC 6.3.4.16
   2 ATP + HCO3- + NH3 => 2 ADP + carbamoyl-phosphate + H+ + Pi  (mitochondria)
   Genes: CPS1 Closed in the default model.

19. MAR03892, EC 3.5.1.2, 3.5.1.38
   glutamine + H2O => glutamate + H+ + NH3  (mitochondria)
   Genes: GLS
   Evidence: PMID 11015561, 11130979, 17267261, 6704422 Closed in the default model.

20. MAR04118, EC 1.8.1.7
   GSSG + H+ + NADPH => 2 GSH + NADP+  (cytosol)
   Genes: GSR
   Evidence: PMID 10708558, 10781871, 1154381, 12821209, 237922, 3003504, 31912, 4380255, 6170346, 8981046, 9621574

21. MAR06969, EC 3.5.1.15
   H2O + N-acetyl-L-asparagine => acetate + asparagine  (cytosol)
   Genes: ASPA or ACY3
   Evidence: PMID 10837925, 8252036 Closed in the default model.

22. MAR04172, EC 3.5.1.1, 3.5.1.38
   asparagine + H2O => aspartate + H+ + NH3  (cytosol)
   Genes: ASRGL1 or ASPG
   Evidence: PMID 4311065, 4894450 Closed in the default model.

23. MAR03811, EC 6.3.4.5
   aspartate + ATP + citrulline => AMP + argininosuccinate + H+ + PPi  (cytosol)
   Genes: ASS1
   Evidence: PMID 12055339, 518841, 6194510, 650761, 652976, 7776957 Closed in the default model.

24. MAR03813, EC 4.3.2.1
   arginine + fumarate <=> argininosuccinate  (cytosol)
   Genes: ASL or CRCP
   Evidence: PMID 11092456, 12055339

25. MAR03829, EC 2.6.1.1
   AKG + aspartate => glutamate + OAA  (cytosol)
   Genes: GOT1 or GOT1L1
   Evidence: PMID 3207426, 7499788, 7719646 Closed in the default model.

26. MAR03890, EC 6.3.1.2
   ATP + glutamate + NH3 => ADP + glutamine + Pi  (cytosol)
   Genes: GLUL or LGSN
   Evidence: PMID 11080211, 1356223, 14583610, 16213501, 7595668, 8838581, 9053810 Closed in the default model.

27. MAR09802, EC 3.5.1.2, 3.5.1.38
   glutamine + H2O => glutamate + H+ + NH3  (cytosol)
   Genes: GLS2
   Evidence: PMID 11015561, 11130979, 17267261, 6704422 Closed in the default model.

28. MAR04690, EC 4.1.1.15
   glutamate + H+ => 4-aminobutyrate + CO2  (cytosol)
   Genes: GAD1 or GAD2 Closed in the default model.

29. MAR06970, EC 2.6.1.2
   (S)-2-aminobutanoate + AKG <=> 2-oxobutyrate + glutamate  (cytosol)
   Genes: GPT
   Evidence: PMID 6820415

30. MAR03903, EC 6.3.5.4
   aspartate + ATP + glutamine + H2O => AMP + asparagine + glutamate + H+ + PPi  (cytosol)
   Genes: ASNS
   Evidence: PMID 4216348 Closed in the default model.

31. MAR04196, EC 2.6.1.15, 2.6.1.63
   glutamine + pyruvate => 2-oxoglutaramate + alanine  (cytosol)
   Genes: KYAT1
   Evidence: PMID 12850267, 1296212, 3003500, 4762917, 4797019, 4822504, 5059882

32. MAR04114, EC 3.5.1.3
   2-oxoglutaramate + H2O => AKG + H+ + NH3  (cytosol)
   Genes: NIT2
   Evidence: PMID 3003502, 319948, 4436326, 5114531, 894284

33. MAR03899, EC 2.6.1.2
   AKG + alanine => glutamate + pyruvate  (cytosol)
   Genes: GPT
   Evidence: PMID 15663181, 2088925, 454616 Closed in the default model.

34. MAR07642
   D-alanine <=> alanine  (cytosol)
   Genes: PLPBP

35. MAR03831, EC 4.3.1.1
   aspartate => fumarate + H+ + NH3  (cytosol)
   Genes: FH

36. MAR07641, EC 1.4.3.1
   D-aspartate + H2O + O2 => H+ + H2O2 + NH3 + OAA  (peroxisome)
   Genes: DDO

37. MAR08628, EC 3.5.1.15
   H2O + N-acetyl-L-aspartate => acetate + aspartate  (cytosol)
   Genes: ASPA or ACY3 Closed in the default model.